One carbon pool by folate in an organism or community that the file does not name
Subsystem of HOT1A3_annotate_genome_nogap_model_SEED_model (wosnat/HOT1A3-model), a genome-scale metabolic model of an organism or community that the file does not name. It holds 11 reactions and 11 genes.
The model file names no subsystems; reactions are grouped by the subsystem or pathway that their identifiers have in BiGG, VMH, KEGG or MetaCyc, so a group may be only a fragment of its pathway.

- NADP + 5-Methyltetrahydrofolate <-> NADPH + H+ + 5-10-Methylenetetrahydrofolate in the cytosol_0. 5-methyltetrahydrofolate:NADP+ oxidoreductase (EC 1.5.1.20), encoded by ACZ81_RS17710.
- NADP + 5-10-Methylenetetrahydrofolate <-> NADPH + 5-10-Methenyltetrahydrofolate in the cytosol_0. 5,10-methylenetetrahydrofolate:NADP+ oxidoreductase (EC 1.5.1.5), encoded by ACZ81_RS13385.
- H2O + 5-10-Methenyltetrahydrofolate <-> H+ + 10-Formyltetrahydrofolate in the cytosol_0. 5,10-Methenyltetrahydrofolate 5-hydrolase(decyclizing) (EC 3.5.4.9), encoded by ACZ81_RS13385.
- 2 H+ + Tetrahydrofolate + N-Formyl-GAR <-> H2O + 5-10-Methenyltetrahydrofolate + GAR in the cytosol_0. rxn03005 (EC 2.1.2.2), encoded by ACZ81_RS10825.
- H2O + 5-10-Methenyltetrahydrofolate <-> H+ + 5-Formyltetrahydrofolate in the cytosol_0. S Aminomethyldihydrolipoylprotein 6S tetrahydrofolate aminomethyltransferase ammonia forming (EC 2.1.2.10), encoded by ACZ81_RS02475 or ACZ81_RS13050 or ACZ81_RS10825.
- L-Glutamate + 5-Formyltetrahydrofolate <-> H+ + Tetrahydrofolate + N-Formyl-L-glutamate in the cytosol_0. 5-Formyltetrahydrofolate:L-glutamate N-formiminotransferase (EC 2.1.2.5), encoded by ACZ81_RS00095.
- Tetrahydrofolate + Trimethylsulfonium <-> H+ + 5-Methyltetrahydrofolate + Methyl sulfide in the cytosol_0. Trimethylsulfonium:tetrahydrofolate N-methyltransferase (EC 2.1.1.19), encoded by ACZ81_RS14910.
- NAD + 5-Methyltetrahydrofolate <-> NADH + H+ + 5-10-Methylenetetrahydrofolate in the cytosol_0. 5-methyltetrahydrofolate:NAD+ oxidoreductase (EC 1.5.1.20), encoded by ACZ81_RS17710.
- NADP + Tetrahydrofolate <-> NADPH + H+ + Dihydrofolate in the cytosol_0. 5,6,7,8-Tetrahydrofolate:NADP+ oxidoreductase (EC 1.5.1.3), encoded by ACZ81_RS02710 or ACZ81_RS07930 or ACZ81_RS18150.
- NADP + Dihydrofolate <-> NADPH + H+ + Folate in the cytosol_0. Dihydrofolate:NADP+ oxidoreductase (EC 1.5.1.3), encoded by ACZ81_RS18150 or ACZ81_RS07930 or ACZ81_RS02710.
- ATP + 5-Formyltetrahydrofolate -> ADP + Phosphate + 5-10-Methenyltetrahydrofolate in the cytosol_0. 5-Formyltetrahydrofolate cyclo-ligase (ADP-forming) (EC 6.3.3.2), encoded by ACZ81_RS14585.

Genes: ACZ81_RS17710, ACZ81_RS13385, ACZ81_RS00095, ACZ81_RS14585, ACZ81_RS10825, ACZ81_RS02475, ACZ81_RS13050, ACZ81_RS18150, ACZ81_RS07930, ACZ81_RS02710, ACZ81_RS14910